Histidine metabolism in Escherichia coli (genome 562.22351)
Subsystem of BiGGr 562_22351, a genome-scale metabolic model of Escherichia coli (genome 562.22351). It holds 8 reactions and 9 genes.
The model file names no subsystems; reactions are grouped by the subsystem or pathway that their identifiers have in BiGG, VMH, KEGG or MetaCyc, so a group may be only a fragment of its pathway.

reaction | equation | compartment | EC | gene rule | PMID
histidinol dehydrogenase | H2O + L-histidinol(1+) + 2 NAD(1-) → 3 hydron + L-histidine zwitterion + 2 NADH(2-) | cytosol | 1.1.1.23 | PMKJLEBF_01396 | -
phosphoribosylpyrophosphate synthetase | ATP(4-) + D-ribofuranose 5-phosphate(2-) ⇌ adenosine 5'-monophosphate(2-) + hydron + 5-O-phosphonato-alpha-D-ribofuranosyl diphosphate(5-) | cytosol | 2.7.6.1 | PMKJLEBF_02256 | -
ATP phosphoribosyltransferase | ATP(4-) + 5-O-phosphonato-alpha-D-ribofuranosyl diphosphate(5-) → diphosphate(3-) + 1-(5-phospho-beta-D-ribosyl)-ATP(6-) | cytosol | 2.4.2.17 | PMKJLEBF_01397 | -
phosphoribosyl-ATP pyrophosphatase | H2O + 1-(5-phospho-beta-D-ribosyl)-ATP(6-) → hydron + diphosphate(3-) + 1-(5-phosphonato-beta-D-ribosyl)-5'-AMP(4-) | cytosol | 3.6.1.31 | PMKJLEBF_01390 | -
1-(5-phosphoribosyl)-5-[(5-phosphoribosylamino)methylideneamino)imidazole-4-carboxamide isomerase | 1-(5-phospho-beta-D-ribosyl)-5-[(5-phospho-beta-D-ribosylamino)methylideneamino]imidazole-4-carboxamide(4-) ⇌ 5-[(5-phospho-1-deoxy-D-ribulos-1-ylimino)methylamino]-1-(5-phospho-beta-D-ribosyl)imidazole-4-carboxamide(4-) | cytosol | 5.3.1.16 | PMKJLEBF_01392 | -
Imidazole-glycerol-3-phosphate synthase | L-glutamine + 5-[(5-phospho-1-deoxy-D-ribulos-1-ylimino)methylamino]-1-(5-phospho-beta-D-ribosyl)imidazole-4-carboxamide(4-) → 5-amino-1-(5-phospho-D-ribosyl)imidazole-4-carboxamide(2-) + D-erythro-1-(imidazol-4-yl)glycerol 3-phosphate(2-) + L-glutamate(1-) + hydron | cytosol | 2.4.2.-, 4.1.3.-, 4.3.2. | PMKJLEBF_01393 and PMKJLEBF_01391 | -
imidazoleglycerol-phosphate dehydratase | D-erythro-1-(imidazol-4-yl)glycerol 3-phosphate(2-) → H2O + 3-(imidazol-4-yl)-2-oxopropyl phosphate(2-) | cytosol | 4.2.1.19 | PMKJLEBF_01394 | -
histidinol-phosphate transaminase | L-glutamate(1-) + 3-(imidazol-4-yl)-2-oxopropyl phosphate(2-) → 2-oxoglutarate(2-) + L-histidinol phosphate(1-) | cytosol | 2.6.1.9 | PMKJLEBF_01395 | -

Genes: PMKJLEBF_01397, PMKJLEBF_01396, PMKJLEBF_01394, PMKJLEBF_02256, PMKJLEBF_01390, PMKJLEBF_01392, PMKJLEBF_01395, PMKJLEBF_01393, PMKJLEBF_01391